4 hydroxyphenylacetate catabolism in Bacteroides barnesiae DSM 18169 JCM 13652
Subsystem of EMBL GEMs Bacteroides barnesiae DSM 18169 JCM 13652, a genome-scale metabolic model of Bacteroides barnesiae DSM 18169 JCM 13652. It holds 6 reactions and 1 gene.
The model file names no subsystems; reactions are grouped by the subsystem or pathway that their identifiers have in BiGG, VMH, KEGG or MetaCyc, so a group may be only a fragment of its pathway.

1. 4 hydroxyphenylacetate 3 monooxygenase FADH2, EC 1.14.14.9
   Flavin adenine dinucleotide reduced + O2 + 4-Hydroxyphenylacetate -> Flavin adenine dinucleotide oxidized + H2O + 3-4-Dihydroxyphenylacetate  (cytosol)

2. 3 4 dihydroxyphenylacetate 2 3 dioxygenase, EC 1.13.11.15
   O2 + 3-4-Dihydroxyphenylacetate -> H+ + 2-Hydroxy-5-carboxymethylmuconate-Semialdehyde  (cytosol)

3. 5 carboxymethyl 2 hydroxymuconate delta isomerase, EC 5.3.3.10
   5-Carboxymethyl-2-hydroxymuconate -> 5-Carboxy-2-oxohept-3-enedioate  (cytosol)

4. 5 carboxy 2 oxohept 3 enedioate decarboxylation
   H+ + 5-Carboxy-2-oxohept-3-enedioate -> CO2 + 2-Hydroxyhepta-2-4-dienedioate  (cytosol)
   Genes: C510_RS0114475

5. 2hh24dd hydratase
   H2O + 2-Hydroxyhepta-2-4-dienedioate -> 4-Hydroxy-2-ketopimelate  (cytosol)

6. 4h2kpi Lyase, EC 4.1.2.52
   4-Hydroxy-2-ketopimelate -> Pyruvate + Succinic semialdehyde  (cytosol)